"Cysteine Metabolism" in an organism or community that the file does not name
Subsystem of iPfu, Genome-scale metabolic model of Pyrococcus furiosus Strain DSM 3638 (zhanglab/GEM-iPfu), a genome-scale metabolic model of an organism or community that the file does not name. It holds 4 reactions and 3 genes.

1. ATP:adenylylsulfate 3-phosphotransferase (R00509), EC 2.7.1.25
   ATP + Adenosine 5'-phosphosulfate ⇌ ADP + 3'-Phosphoadenylyl sulfate  (cytosol)
   Genes: PF1145

2. adenosine 3,5-bisphosphate,sulfite:oxidized-thioredoxin oxidoreductase (3-phosphoadenosine-5-phosphosulfate -forming) (R02021), EC 1.8.4.8
   3'-Phosphoadenylyl sulfate + Reduced thioredoxin ⇌ Adenosine 3',5'-bisphosphate + Sulfite + Oxidized thioredoxin  (cytosol)
   Genes: PF1952

3. L-Cysteine:tRNA(Cys) ligase (AMP-forming) (R03650), EC 6.1.1.16
   ATP + L-Cysteine (Cys-L) + tRNA(Cys) ⇌ Diphosphate + AMP + L-Cysteinyl-tRNA(Cys)  (cytosol)
   Genes: PF1024

4. 3-Mercaptopyruvate ferredoxin oxidoreductase (xor1)
   Coenzyme A (CoA) + 2 Oxidized ferredoxin (2[4Fe-4S]) (Fdox) + Mercaptopyruvate ⇌ CO2 + 2 Proton (H+) + 2 Reduced ferredoxin (2[4Fe-4S]) (Fdred) + Thioglycolyl-CoA  (cytosol)
   Evidence: PMID 24163338

Genes: PF1145, PF1952, PF1024